Organism: Rattus norvegicus
Category: Metabolic

Description:
A triglyceride (TG, triacylglycerol, TAG, or triacylglyceride) is an ester derived from glycerol and three fatty acids. Triglycerides are the main constituents of body fat in humans and other animals, as well as vegetable fat. They are also present in the blood to enable the bidirectional transference of adipose fat and blood glucose from the liver, and are a major component of human skin oils (Wikipedia). De novo biosynthesis of triglycerides is also known as the phosphatidic acid pathway, and it is mainly associated with the liver and adipose tissue. All membrane-localized enzymes are coloured dark green in the image. First, dihydroxyacetone phosphate (or glycerone phosphate) from glycolysis is used by the cytosolic enzyme glycerol-3-phosphate dehydrogenase [NAD(+)] to synthesize sn-glycerol 3-phosphate. Second, the mitochondrial outer membrane enzyme glycerol-3-phosphate acyltransferase esterifies an acyl-group to the sn-1 position of sn-glycerol 3-phosphate to form 1-acyl-sn-glycerol 3-phosphate (lysophosphatidic acid or LPA). The next three steps are localized to the endoplasmic reticulum membrane. The enzyme 1-acyl-sn-glycerol-3-phosphate acyltransferase converts LPA into phosphatidic acid (1,2-diacyl-sn-glycerol 3-phosphate) by esterifying an acyl-group to the sn-2 position of the glycerol backbone. Next, magnesium-dependent phosphatidate phosphatase catalyzes the conversion of phosphatidic acid into diacylglycerol. Last, the enzyme diacylglycerol O-acyltransferase synthesizes triacylglycerol from diacylglycerol and a fatty acyl-CoA.

Reactions and transport:
1. NADH + Dihydroxyacetone phosphate + Hydrogen Ion => NAD + Glycerol 3-phosphate; catalyst: Glycerol-3-phosphate dehydrogenase [NAD(+)], cytoplasmic (Gpd1l)
2. Isoheneicosanoyl-CoA + Glycerol 3-phosphate => Coenzyme A + LPA(i-21:0/0:0); catalyst: Glycerol-3-phosphate acyltransferase 2, mitochondrial (Gpat2)
3. Transport: LPA(i-21:0/0:0) [Mitochondrial Outer Membrane] => LPA(i-21:0/0:0) [Endoplasmic Reticulum Membrane]
4. Anteisopentadecanoyl-CoA + LPA(i-21:0/0:0) => Coenzyme A + PA(i-21:0/a-15:0); catalyst: 1-acylglycerol-3-phosphate O-acyltransferase 1
5. Water + PA(i-21:0/a-15:0) => DG(i-21:0/a-15:0/0:0) + Phosphate; catalyst: Lipin 2
6. DG(i-21:0/a-15:0/0:0) + Isohexadecanoyl-CoA => Coenzyme A + TG(i-21:0/a-15:0/i-16:0); catalyst: Diacylglycerol O-acyltransferase (Dgat1)

Linked pathways:
Glycolysis via Dihydroxyacetone phosphate

Proteins:
Glycerol-3-phosphate dehydrogenase [NAD(+)] (Gpd1l, D3ZAP9); Glycerol-3-phosphate acyltransferase 2, mitochondrial (Gpat2, D3ZI76); 1-acylglycerol-3-phosphate O-acyltransferase 1; Lipin 2; Diacylglycerol O-acyltransferase 1 (Dgat1, Q9ERM3)

Metabolites:
Anteisopentadecanoyl-CoA; Coenzyme A; DG(i-21:0/a-15:0/0:0); Dihydroxyacetone phosphate; Glycerol 3-phosphate; Hydrogen Ion; Isoheneicosanoyl-CoA; Isohexadecanoyl-CoA; LPA(i-21:0/0:0); NAD; NADH; PA(i-21:0/a-15:0); Phosphate; TG(i-21:0/a-15:0/i-16:0); Water

Pathway: De Novo Triacylglycerol Biosynthesis TG(i-21:0/a-15:0/i-16:0) (SMP0107700, PW108741)